262209.27 (emmamglass/ProbioticsAndWomensHealth): Styrene degradation
Organism: Janibacter melonis
4 reactions and 8 genes.
The model file names no subsystems; reactions are grouped by the subsystem or pathway that their identifiers have in BiGG, VMH, KEGG or MetaCyc, so a group may be only a fragment of its pathway.
Gene identifiers with a prefix, such as jme:EEW87_015345, appear to be sequence matches in KEGG and can belong to other species.

reaction | equation | compartment | EC | gene rule | PMID
rxn03704_c: rxn03704 | 3-Vinylcatechol + O2 => 2-Hydroxy-6-oxoocta-2,4,7-trienoate + H+ | cytosol | 1.13.11.2 | jme:EEW87_015345 or trs:Terro_2111 | -
rxn03663_c: 2-Hydroxy-6-oxoocta-2,4,7-trienoate formylhydrolase | 2-Hydroxy-6-oxoocta-2,4,7-trienoate + H2O => H+ + Acrylate + Oxopent-4-enoate | cytosol | 3.7.1.9 | psee:FRP1_12950 or jme:EEW87_015390 | -
rxn38278_c: Acrylamidase | Acrylamide + H2O => Acrylate + NH3 | cytosol | 3.5.1.4 | lagg:B0E33_10030 or vei:Veis_0353 or jme:EEW87_001565 | -
rxn31354_c: NIT2 (NITRILASE 2) | NH3 + PACT => Benzyl cyanide + 2 H2O + H+ | cytosol | 3.5.5.1 | ges:VT84_22790 | -